Pathway: Metabolic pathways - Gemmata massiliana (part 4 of 7)
KEGG pathway gms01100
Organism: Gemmata massiliana (Prokaryotes > Bacteria > Planctomycetota > Gemmata)
Projected from a reference pathway through KEGG orthologs, so not all of it need apply to this organism.

Formaldehyde assimilation, serine pathway (module M00346, partly present):
(3) Hydroxypyruvate <=> D-Glycerate. D-Glycerate + NAD+ <=> Hydroxypyruvate + NADH + H+ (R01388, EC 1.1.1.26). Catalysed by glyoxylate reductase: SOIL9_72850.
(4) D-Glycerate <=> 2-Phospho-D-glycerate. D-Glycerate + ATP <=> 2-Phospho-D-glycerate + ADP (R08572, EC 2.7.1.165). Catalysed by glycerate 2-kinase: SOIL9_18080.
(5) 2-Phospho-D-glycerate <=> Phosphoenolpyruvate. Reaction R00658 (SOIL9_22170), as in step 5 of module M00002.
(6) Phosphoenolpyruvate <=> Oxaloacetate. Reaction R00345. No gene is listed for this step.
(7) Oxaloacetate <=> (S)-Malate. Reaction R00342 (SOIL9_11650), as in step 10 of module M00009.
(8) (S)-Malate <=> L-Malyl-CoA. Reaction R01256. No gene is listed for this step.
(9) L-Malyl-CoA <=> Glyoxylate. Reaction R00473. No gene is listed for this step.
(10) Glyoxylate <=> Glycine. Reaction R00588 (SOIL9_42310), as in step 2 of module M00346.

De novo pyrimidine biosynthesis, glutamine (+ PRPP) => UMP (module M00051, partly present):
(1) L-Glutamine <=> Carbamoyl phosphate. Reaction R00575 (SOIL9_22530, SOIL9_68170), as in step 2 of module M00978.
(2) Carbamoyl phosphate <=> N-Carbamoyl-L-aspartate. Carbamoyl phosphate + L-Aspartate <=> Orthophosphate + N-Carbamoyl-L-aspartate (R01397, EC 2.1.3.2). Catalysed by aspartate carbamoyltransferase catalytic subunit: SOIL9_85290.
(3) N-Carbamoyl-L-aspartate <=> (S)-Dihydroorotate. (S)-Dihydroorotate + H2O <=> N-Carbamoyl-L-aspartate (R01993, EC 3.5.2.3). Catalysed by dihydroorotase: SOIL9_85320.
(4) (S)-Dihydroorotate <=> Orotate. (S)-Dihydroorotate + NAD+ <=> Orotate + H+ + NADH (R01869, EC 1.3.1.14). Catalysed by dihydroorotate dehydrogenase electron transfer subunit: SOIL9_39010; dihydroorotate dehydrogenase (NAD+) catalytic subunit: SOIL9_64380.
(5) Orotate + 5-Phospho-alpha-D-ribose 1-diphosphate <=> Orotidine 5'-phosphate. Orotidine 5'-phosphate + Diphosphate <=> Orotate + 5-Phospho-alpha-D-ribose 1-diphosphate (R01870, EC 2.4.2.10). Catalysed by orotate phosphoribosyltransferase: SOIL9_76380.
(6) Orotidine 5'-phosphate <=> UMP. Orotidine 5'-phosphate <=> UMP + CO2 (R00965, EC 4.1.1.23). Catalysed by orotidine-5'-phosphate decarboxylase: SOIL9_74030.

Tryptophan metabolism, tryptophan => kynurenine => 2-aminomuconate (module M00038, partly present):
(1) L-Tryptophan <=> L-Formylkynurenine. Reaction R00678 (SOIL9_08590), as in step 1 of module M00912.
(2) L-Formylkynurenine <=> L-Kynurenine. Reaction R01959. No gene is listed for this step.
(3) L-Kynurenine <=> 3-Hydroxy-L-kynurenine. Reaction R01960 (SOIL9_56680), as in step 3 of module M00912.
(4) 3-Hydroxy-L-kynurenine <=> 3-Hydroxyanthranilate. Reaction R02668 (SOIL9_56670), as in step 4 of module M00912.
(5) 3-Hydroxyanthranilate <=> 2-Amino-3-carboxymuconate semialdehyde. Reaction R02665 (SOIL9_56640), as in step 5 of module M00912.
(6) 2-Amino-3-carboxymuconate semialdehyde <=> 2-Aminomuconate semialdehyde. 2-Amino-3-carboxymuconate semialdehyde <=> 2-Aminomuconate semialdehyde + CO2 (R04323, EC 4.1.1.45). Catalysed by aminocarboxymuconate-semialdehyde decarboxylase: SOIL9_56650.
(7) 2-Aminomuconate semialdehyde <=> 2-Aminomuconate. 2-Aminomuconate semialdehyde + NAD+ + H2O <=> 2-Aminomuconate + H+ + NADH (R03889, EC 1.2.1.32). Catalysed by aminomuconate-semialdehyde/2-hydroxymuconate-6-semialdehyde dehydrogenase: SOIL9_79350.

Methionine biosynthesis, aspartate => homoserine => methionine (module M00017, partly present):
(1) L-Aspartate <=> 4-Phospho-L-aspartate. Reaction R00480 (SOIL9_30270), as in step 1 of module M00527.
(2) 4-Phospho-L-aspartate <=> L-Aspartate 4-semialdehyde. Reaction R02291 (SOIL9_59370), as in step 2 of module M00527.
(3) L-Aspartate 4-semialdehyde <=> L-Homoserine. L-Homoserine + NAD+ <=> L-Aspartate 4-semialdehyde + NADH + H+ (R01773, EC 1.1.1.3). Catalysed by homoserine dehydrogenase: SOIL9_67150. Alternatively: L-Homoserine + NADP+ <=> L-Aspartate 4-semialdehyde + NADPH + H+ (R01775, EC 1.1.1.3). Catalysed by homoserine dehydrogenase: SOIL9_67150.
(4) L-Homoserine <=> O-Succinyl-L-homoserine. Reaction R01777. No gene is listed for this step.
(5) O-Succinyl-L-homoserine <=> L-Cystathionine. Reaction R03260. No gene is listed for this step.
(6) From the product of step 3: L-Homoserine <=> O-Phospho-L-homoserine. Reaction R01771. No gene is listed for this step.
(7) O-Phospho-L-homoserine <=> L-Cystathionine. Reaction R13363. No gene is listed for this step.
(8) L-Cystathionine <=> L-Homocysteine. Reaction R01286. No gene is listed for this step.
(9) L-Homocysteine <=> L-Methionine. 5-Methyltetrahydrofolate + L-Homocysteine <=> Tetrahydrofolate + L-Methionine (R00946, EC 2.1.1.13). Catalysed by 5-methyltetrahydrofolate--homocysteine methyltransferase: SOIL9_75080.

Pyrimidine deoxyribonucleotide biosynthesis, UDP => dTTP (module M00938, partly present):
(1) UDP <=> dUDP. Reaction R02018 (SOIL9_40630, SOIL9_40860, SOIL9_40850), as in step 7 of module M00053.
(2) dUDP <=> dUTP. Reaction R02331 (SOIL9_72600), as in step 8 of module M00053.
(3) dUTP <=> dUMP. Reaction R02100. No gene is listed for this step.
(4) dUMP <=> dTMP. 5,10-Methylenetetrahydrofolate + dUMP + NADPH + H+ <=> Tetrahydrofolate + dTMP + NADP+ (R06613, EC 2.1.1.148). Catalysed by thymidylate synthase (FAD): SOIL9_72500.
(5) dTMP <=> dTDP. ATP + dTMP <=> ADP + dTDP (R02094, EC 2.7.4.9). Catalysed by dTMP kinase: SOIL9_17610.
(6) dTDP <=> dTTP. ATP + dTDP <=> ADP + dTTP (R02093, EC 2.7.4.6). Catalysed by nucleoside-diphosphate kinase: SOIL9_72600.

Adenine ribonucleotide degradation, AMP => Urate (module M00958, partly present):
(1) AMP <=> IMP. Reaction R00181. No gene is listed for this step.
(2) IMP <=> Inosine. IMP + H2O <=> Inosine + Orthophosphate (R01126, EC 3.1.3.5). Catalysed by 5'-nucleotidase: SOIL9_80310; 5'/3'-nucleotidase: SOIL9_06860, SOIL9_23500.
(3) From the substrate of step 1: AMP <=> Adenosine. AMP + H2O <=> Adenosine + Orthophosphate (R00183, EC 3.1.3.5). Catalysed by 5'-nucleotidase: SOIL9_80310; 5'/3'-nucleotidase: SOIL9_06860, SOIL9_23500.
(4) Adenosine <=> Inosine. Reaction R01560. No gene is listed for this step.
(5) Inosine <=> Hypoxanthine. Inosine + Orthophosphate <=> Hypoxanthine + alpha-D-Ribose 1-phosphate (R01863, EC 2.4.2.1). Catalysed by purine-nucleoside phosphorylase: SOIL9_37970, SOIL9_41970.
(6) Hypoxanthine <=> Xanthine. Hypoxanthine + NAD+ + H2O <=> Xanthine + NADH + H+ (R01768, EC 1.17.1.4). Catalysed by xanthine dehydrogenase YagR molybdenum-binding subunit: SOIL9_60920; xanthine dehydrogenase YagS FAD-binding subunit: SOIL9_60930; xanthine dehydrogenase YagT iron-sulfur-binding subunit: SOIL9_60940.
(7) Xanthine <=> Urate. Xanthine + NAD+ + H2O <=> Urate + NADH + H+ (R02103, EC 1.17.1.4). Catalysed by xanthine dehydrogenase YagR molybdenum-binding subunit: SOIL9_60920; xanthine dehydrogenase YagS FAD-binding subunit: SOIL9_60930; xanthine dehydrogenase YagT iron-sulfur-binding subunit: SOIL9_60940.

Menaquinone biosynthesis, futalosine pathway (module M00930, partly present):
(1) Chorismate <=> 3-[(1-Carboxyvinyl)oxy]benzoate. Chorismate <=> 3-[(1-Carboxyvinyl)oxy]benzoate + H2O (R10666, EC 4.2.1.151). Catalysed by chorismate dehydratase: SOIL9_68400.
(2) 3-[(1-Carboxyvinyl)oxy]benzoate <=> 6-Amino-6-deoxyfutalosine. S-Adenosyl-L-methionine + 3-[(1-Carboxyvinyl)oxy]benzoate + H2O <=> 6-Amino-6-deoxyfutalosine + L-Methionine + HCO3- (R10667, EC 2.5.1.120). Catalysed by aminodeoxyfutalosine synthase: SOIL9_76670.
(3) 6-Amino-6-deoxyfutalosine <=> Futalosine. 6-Amino-6-deoxyfutalosine + H2O <=> Futalosine + Ammonia (R10695, EC 3.5.4.40). Catalysed by aminodeoxyfutalosine deaminase: SOIL9_00390.
(4) Futalosine <=> Dehypoxanthine futalosine. Reaction R08587. No gene is listed for this step.
(5) Dehypoxanthine futalosine <=> Cyclic dehypoxanthine futalosine. Dehypoxanthine futalosine + S-Adenosyl-L-methionine <=> Cyclic dehypoxanthine futalosine + 5'-Deoxyadenosine + L-Methionine (R08588, EC 1.21.98.1). Catalysed by cyclic dehypoxanthinyl futalosine synthase: SOIL9_68390.
(6) Cyclic dehypoxanthine futalosine <=> 1,4-Dihydroxy-6-naphthoate. Cyclic dehypoxanthine futalosine <=> 1,4-Dihydroxy-6-naphthoate + Glycerone (R08589, EC 4.1.99.29). Catalysed by 5,8-dihydroxy-2-naphthoate synthase: SOIL9_58230.

Thiamine biosynthesis, prokaryotes, AIR (+ DXP/glycine) => TMP/TPP (module M00895, partly present):
(1) Sulfur-carrier protein <=> Adenylyl-[sulfur-carrier protein]. Reaction R07459. No gene is listed for this step.
(2) Adenylyl-[sulfur-carrier protein] <=> Thiocarboxy-[sulfur-carrier protein]. Reaction R07461. No gene is listed for this step.
(3) New starting compound: Glycine <=> Iminoglycine. Glycine + Oxygen <=> Iminoglycine + Hydrogen peroxide (R07463, EC 1.4.3.19). Catalysed by glycine oxidase: SOIL9_07620, SOIL9_17680.
(4) 1-Deoxy-D-xylulose 5-phosphate + Iminoglycine + Thiocarboxy-[sulfur-carrier protein] <=> 2-[(2R,5Z)-2-Carboxy-4-methylthiazol-5(2H)-ylidene]ethyl phosphate. 1-Deoxy-D-xylulose 5-phosphate + Iminoglycine + Thiocarboxy-[sulfur-carrier protein] <=> 2-[(2R,5Z)-2-Carboxy-4-methylthiazol-5(2H)-ylidene]ethyl phosphate + Sulfur-carrier protein + 2 H2O (R10247, EC 2.8.1.10). Catalysed by thiazole synthase: SOIL9_37390.
(5) 2-[(2R,5Z)-2-Carboxy-4-methylthiazol-5(2H)-ylidene]ethyl phosphate <=> 2-(2-Carboxy-4-methylthiazol-5-yl)ethyl phosphate. Reaction R09977. No gene is listed for this step.
(6) New starting compound: Aminoimidazole ribotide <=> 4-Amino-2-methyl-5-(phosphooxymethyl)pyrimidine. Aminoimidazole ribotide + S-Adenosyl-L-methionine <=> 4-Amino-2-methyl-5-(phosphooxymethyl)pyrimidine + 5'-Deoxyadenosine + L-Methionine + Formate + CO (R03472, EC 4.1.99.17). Catalysed by phosphomethylpyrimidine synthase: SOIL9_16230.
(7) 4-Amino-2-methyl-5-(phosphooxymethyl)pyrimidine <=> 4-Amino-5-hydroxymethyl-2-methylpyrimidine diphosphate. Reaction R04509. No gene is listed for this step.
(8) 4-Amino-5-hydroxymethyl-2-methylpyrimidine diphosphate + 2-(2-Carboxy-4-methylthiazol-5-yl)ethyl phosphate <=> Thiamin monophosphate. 4-Amino-5-hydroxymethyl-2-methylpyrimidine diphosphate + 2-(2-Carboxy-4-methylthiazol-5-yl)ethyl phosphate <=> Thiamin monophosphate + Diphosphate + CO2 (R10712, EC 2.5.1.3). Catalysed by thiamine-phosphate pyrophosphorylase: SOIL9_30720.
(9) Thiamin monophosphate <=> Thiamin diphosphate. ATP + Thiamin monophosphate <=> ADP + Thiamin diphosphate (R00617, EC 2.7.4.16). Catalysed by thiamine-monophosphate kinase: SOIL9_42500.

Pyridoxal phosphate biosynthesis, erythrose-4P => pyridoxal-P (module M00124, partly present):
(1) D-Erythrose 4-phosphate <=> 4-Phospho-D-erythronate. Reaction R01825. No gene is listed for this step.
(2) 4-Phospho-D-erythronate <=> 2-Oxo-3-hydroxy-4-phosphobutanoate. Reaction R04210. No gene is listed for this step.
(3) 2-Oxo-3-hydroxy-4-phosphobutanoate <=> O-Phospho-4-hydroxy-L-threonine. Reaction R05085. No gene is listed for this step.
(4) O-Phospho-4-hydroxy-L-threonine <=> 2-Amino-3-oxo-4-phosphonooxybutyrate. O-Phospho-4-hydroxy-L-threonine + NAD+ <=> 2-Amino-3-oxo-4-phosphonooxybutyrate + NADH + H+ (R05681, EC 1.1.1.262). Catalysed by 4-hydroxythreonine-4-phosphate dehydrogenase: SOIL9_57560.
(5) 2-Amino-3-oxo-4-phosphonooxybutyrate <=> 3-Amino-2-oxopropyl phosphate. 2-Amino-3-oxo-4-phosphonooxybutyrate <=> 3-Amino-2-oxopropyl phosphate + CO2 (R07406, EC 1.1.1.262). Catalysed by 4-hydroxythreonine-4-phosphate dehydrogenase: SOIL9_57560.
(6) 3-Amino-2-oxopropyl phosphate <=> Pyridoxine phosphate. 3-Amino-2-oxopropyl phosphate + 1-Deoxy-D-xylulose 5-phosphate <=> Pyridoxine phosphate + Orthophosphate + 2 H2O (R05838, EC 2.6.99.2). Catalysed by pyridoxine 5-phosphate synthase: SOIL9_56490.
(7) Pyridoxine phosphate <=> Pyridoxal phosphate. Pyridoxine phosphate + Oxygen <=> Hydrogen peroxide + Pyridoxal phosphate (R00278, EC 1.4.3.5). Catalysed by pyridoxamine 5'-phosphate oxidase: SOIL9_17740.

Semi-phosphorylative Entner-Doudoroff pathway, gluconate => glycerate-3P (module M00308, partly present):
(1) D-Gluconic acid <=> 2-Dehydro-3-deoxy-D-gluconate. Reaction R01538. No gene is listed for this step.
(2) 2-Dehydro-3-deoxy-D-gluconate <=> 2-Dehydro-3-deoxy-6-phospho-D-gluconate. ATP + 2-Dehydro-3-deoxy-D-gluconate <=> ADP + 2-Dehydro-3-deoxy-6-phospho-D-gluconate (R01541, EC 2.7.1.45). Catalysed by 2-dehydro-3-deoxygluconokinase: SOIL9_10140, SOIL9_72970.
(3) 2-Dehydro-3-deoxy-6-phospho-D-gluconate <=> D-Glyceraldehyde 3-phosphate + Pyruvate (R05605, EC 4.1.2.14). Catalysed by 2-dehydro-3-deoxyphosphogluconate aldolase / (4S)-4-hydroxy-2-oxoglutarate aldolase: SOIL9_10130.
(4) D-Glyceraldehyde 3-phosphate <=> 3-Phospho-D-glyceroyl phosphate. Reaction R01061 (SOIL9_11620), as in step 2 of module M00002.
(5) 3-Phospho-D-glyceroyl phosphate <=> 3-Phospho-D-glycerate. Reaction R01512 (SOIL9_11610), as in step 3 of module M00002.

Methanofuran biosynthesis (module M00935, partly present):
(1) D-Glyceraldehyde 3-phosphate <=> (5-Formylfuran-3-yl)methyl phosphate. (5-Formylfuran-3-yl)methyl phosphate + Orthophosphate + 2 H2O <=> 2 D-Glyceraldehyde 3-phosphate (R10935, EC 4.2.3.153). Catalysed by (5-formylfuran-3-yl)methyl phosphate synthase: SOIL9_54320.
(2) (5-Formylfuran-3-yl)methyl phosphate <=> [5-(Aminomethyl)furan-3-yl]methyl phosphate. Reaction R11038. No gene is listed for this step.
(3) [5-(Aminomethyl)furan-3-yl]methyl phosphate <=> [5-(Aminomethyl)furan-3-yl]methyl diphosphate. Reaction R11039. No gene is listed for this step.
(4) New starting compound: L-Tyrosine <=> Tyramine. L-Tyrosine <=> Tyramine + CO2 (R00736, EC 4.1.1.28). Catalysed by aromatic-L-amino-acid/L-tryptophan decarboxylase: SOIL9_38750.
(5) Tyramine <=> gamma-Glutamyltyramine. ATP + Tyramine + L-Glutamate <=> ADP + Orthophosphate + gamma-Glutamyltyramine (R10902, EC 6.3.4.24). Catalysed by tyramine---L-glutamate ligase: SOIL9_38910.
(6) [5-(Aminomethyl)furan-3-yl]methyl diphosphate + gamma-Glutamyltyramine <=> (4-{4-[2-(gamma-L-Glutamylamino)ethyl]phenoxymethyl}furan-2-yl)methanamine. [5-(Aminomethyl)furan-3-yl]methyl diphosphate + gamma-Glutamyltyramine <=> (4-{4-[2-(gamma-L-Glutamylamino)ethyl]phenoxymethyl}furan-2-yl)methanamine + Diphosphate (R11040, EC 2.5.1.131). Catalysed by (4-(4-[2-(gamma-L-glutamylamino)ethyl]phenoxymethyl)furan-2-yl)methanamine synthase: SOIL9_58910.

GABA (gamma-Aminobutyrate) shunt (module M00027, partly present):
(1) L-Glutamate <=> 4-Aminobutanoate. Reaction R00261. No gene is listed for this step.
(2) 4-Aminobutanoate <=> Succinate semialdehyde. 4-Aminobutanoate + 2-Oxoglutarate <=> Succinate semialdehyde + L-Glutamate (R01648, EC 2.6.1.19). Catalysed by 4-aminobutyrate aminotransferase: SOIL9_82970; 4-aminobutyrate aminotransferase / (S)-3-amino-2-methylpropionate transaminase / 5-aminovalerate transaminase: SOIL9_27560.
(3) Succinate semialdehyde <=> Succinate. Succinate semialdehyde + NAD+ + H2O <=> Succinate + NADH + H+ (R00713, EC 1.2.1.16). Catalysed by succinate-semialdehyde dehydrogenase / glutarate-semialdehyde dehydrogenase: SOIL9_29450. Alternatively: Succinate semialdehyde + NADP+ + H2O <=> Succinate + NADPH + H+ (R00714, EC 1.2.1.16, 1.2.1.79). Catalysed by succinate-semialdehyde dehydrogenase / glutarate-semialdehyde dehydrogenase: SOIL9_29450.

C10-C20 isoprenoid biosynthesis, bacteria (module M00364, partly present):
(1) Dimethylallyl diphosphate + Isopentenyl diphosphate <=> Geranyl diphosphate. Dimethylallyl diphosphate + Isopentenyl diphosphate <=> Diphosphate + Geranyl diphosphate (R01658, EC 2.5.1.1). Catalysed by geranylgeranyl diphosphate synthase, type II: SOIL9_66110.
(2) Geranyl diphosphate + Isopentenyl diphosphate <=> trans,trans-Farnesyl diphosphate. Geranyl diphosphate + Isopentenyl diphosphate <=> Diphosphate + trans,trans-Farnesyl diphosphate (R02003, EC 2.5.1.10). Catalysed by geranylgeranyl diphosphate synthase, type II: SOIL9_66110.
(3) trans,trans-Farnesyl diphosphate + Isopentenyl diphosphate <=> Geranylgeranyl diphosphate. trans,trans-Farnesyl diphosphate + Isopentenyl diphosphate <=> Diphosphate + Geranylgeranyl diphosphate (R02061, EC 2.5.1.29). Catalysed by geranylgeranyl diphosphate synthase, type II: SOIL9_66110.

Methionine degradation (module M00035, partly present):
(1) L-Methionine <=> S-Adenosyl-L-methionine. Orthophosphate + Diphosphate + S-Adenosyl-L-methionine <=> ATP + L-Methionine + H2O (R00177, EC 2.5.1.6). Catalysed by S-adenosylmethionine synthetase: SOIL9_24120.
(2) S-Adenosyl-L-methionine <=> S-Adenosyl-L-homocysteine. Reaction R04858. No gene is listed for this step.
(3) S-Adenosyl-L-homocysteine <=> L-Homocysteine. S-Adenosyl-L-homocysteine + H2O <=> Adenosine + L-Homocysteine (R00192, EC 3.13.2.1). Catalysed by adenosylhomocysteinase: SOIL9_34650.
(4) L-Serine + L-Homocysteine <=> L-Cystathionine. Reaction R01290 (SOIL9_00760, SOIL9_23980), as in step 1 of module M00338.

C1-unit interconversion, prokaryotes (module M00140, partly present):
(1) Tetrahydrofolate <=> 5,10-Methylenetetrahydrofolate. Reaction R00945 (SOIL9_10300), as in step 1 of module M00346.
(2) 5,10-Methylenetetrahydrofolate <=> 5,10-Methenyltetrahydrofolate. 5,10-Methylenetetrahydrofolate + NADP+ <=> 5,10-Methenyltetrahydrofolate + NADPH (R01220, EC 1.5.1.5). Catalysed by methylenetetrahydrofolate/methylenetetrahydromethanopterin dehydrogenase (NADP+): SOIL9_75900; methylenetetrahydrofolate dehydrogenase (NADP+) / methenyltetrahydrofolate cyclohydrolase: SOIL9_16160.
(3) 5,10-Methenyltetrahydrofolate <=> 10-Formyltetrahydrofolate. 5,10-Methenyltetrahydrofolate + H2O <=> 10-Formyltetrahydrofolate + H+ (R01655, EC 3.5.4.9). Catalysed by methylenetetrahydrofolate dehydrogenase (NADP+) / methenyltetrahydrofolate cyclohydrolase: SOIL9_16160.
(4) 10-Formyltetrahydrofolate <=> Tetrahydrofolate. Reaction R00943. No gene is listed for this step.

Galactose degradation, Leloir pathway, galactose => alpha-D-glucose-1P (module M00632, partly present):
(1) D-Galactose <=> alpha-D-Galactose (R10619, EC 5.1.3.3). Catalysed by aldose 1-epimerase: SOIL9_27070, SOIL9_79330.
(2) alpha-D-Galactose <=> alpha-D-Galactose 1-phosphate. Reaction R01092. No gene is listed for this step.
(3) alpha-D-Galactose 1-phosphate + UDP-glucose <=> UDP-alpha-D-galactose + D-Glucose 1-phosphate. UDP-glucose + alpha-D-Galactose 1-phosphate <=> D-Glucose 1-phosphate + UDP-alpha-D-galactose (R00955, EC 2.7.7.12). Catalysed by UDPglucose--hexose-1-phosphate uridylyltransferase: SOIL9_17580.
(4) UDP-alpha-D-galactose <=> UDP-glucose. Reaction R00291 (SOIL9_39640, SOIL9_49800, SOIL9_84500), as in step 1 of module M01004.

Leucine biosynthesis, 2-oxoisovalerate => 2-oxoisocaproate (module M00432, partly present):
(1) 3-Methyl-2-oxobutanoic acid + Acetyl-CoA <=> alpha-Isopropylmalate. alpha-Isopropylmalate + CoA <=> Acetyl-CoA + 3-Methyl-2-oxobutanoic acid + H2O (R01213, EC 2.3.3.13). Catalysed by 2-isopropylmalate synthase: SOIL9_12020, SOIL9_33480.
(2) alpha-Isopropylmalate => (2R,3S)-3-Isopropylmalate. alpha-Isopropylmalate <=> 2-Isopropylmaleate + H2O (R03968, EC 4.2.1.33). Catalysed by 3-isopropylmalate/(R)-2-methylmalate dehydratase large subunit: SOIL9_82220; 3-isopropylmalate/(R)-2-methylmalate dehydratase small subunit: SOIL9_71840. Then: (2R,3S)-3-Isopropylmalate <=> 2-Isopropylmaleate + H2O (R04001, EC 4.2.1.33). Catalysed by 3-isopropylmalate/(R)-2-methylmalate dehydratase large subunit: SOIL9_82220; 3-isopropylmalate/(R)-2-methylmalate dehydratase small subunit: SOIL9_71840.
(3) (2R,3S)-3-Isopropylmalate <=> 4-Methyl-2-oxopentanoate. Reaction R04426 then R01652. No gene is listed for this step.

Betaine degradation, bacteria, betaine => pyruvate (module M00975, partly present):
(1) Betaine <=> N,N-Dimethylglycine. Reaction R13016. No gene is listed for this step.
(2) N,N-Dimethylglycine <=> Sarcosine. Reaction R01564 or R01565 or R13028. No gene is listed for this step.
(3) Sarcosine <=> Glycine. Sarcosine + H2O + Oxygen <=> Glycine + Formaldehyde + Hydrogen peroxide (R00610, EC 1.5.3.1). Catalysed by sarcosine oxidase: SOIL9_31800.
(4) Glycine <=> L-Serine. Reaction R00945 (SOIL9_10300), as in step 1 of module M00346.
(5) L-Serine <=> Pyruvate. L-Serine <=> Pyruvate + Ammonia (R00220, EC 4.3.1.19). Catalysed by threonine dehydratase: SOIL9_44950.

Hydroxyproline degradation, trans-4-hydroxy-L-proline => 2-oxoglutarate (module M00948, partly present):
(1) Hydroxyproline <=> cis-4-Hydroxy-D-proline (R03296, EC 5.1.1.8). Catalysed by 4-hydroxyproline epimerase: SOIL9_37420.
(2) cis-4-Hydroxy-D-proline <=> 1-Pyrroline-4-hydroxy-2-carboxylate. Reaction R11428. No gene is listed for this step.
(3) 1-Pyrroline-4-hydroxy-2-carboxylate <=> 2,5-Dioxopentanoate. 1-Pyrroline-4-hydroxy-2-carboxylate + H2O <=> 2,5-Dioxopentanoate + Ammonia (R02280, EC 3.5.4.22). Catalysed by 1-pyrroline-4-hydroxy-2-carboxylate deaminase: SOIL9_05890, SOIL9_37410.
(4) 2,5-Dioxopentanoate <=> 2-Oxoglutarate. 2,5-Dioxopentanoate + NADP+ + H2O <=> 2-Oxoglutarate + NADPH + H+ (R00264, EC 1.2.1.26, 1.2.1.3). Catalysed by aldehyde dehydrogenase (NAD+): SOIL9_59540, SOIL9_82990; 2,5-dioxopentanoate dehydrogenase: SOIL9_05860.

Guanine ribonucleotide degradation, GMP => Urate (module M00959, partly present):
(1) GMP <=> Guanosine. GMP + H2O <=> Guanosine + Orthophosphate (R01227, EC 3.1.3.5). Catalysed by 5'-nucleotidase: SOIL9_80310; 5'/3'-nucleotidase: SOIL9_06860, SOIL9_23500.
(2) Guanosine <=> Guanine. Guanosine + Orthophosphate <=> Guanine + alpha-D-Ribose 1-phosphate (R02147, EC 2.4.2.1). Catalysed by purine-nucleoside phosphorylase: SOIL9_37970, SOIL9_41970.
(3) Guanine <=> Xanthine. Reaction R01676. No gene is listed for this step.
(4) Xanthine <=> Urate. Reaction R02103 (SOIL9_60920, SOIL9_60930, SOIL9_60940), as in step 7 of module M00958.

GDP-DDmanHep biosynthesis, sedoheptulose-7P => GDP-DDmanHep (module M01028, partly present):
(1) Sedoheptulose 7-phosphate <=> D-glycero-alpha-D-manno-Heptose 7-phosphate (R09769, EC 5.3.1.28). Catalysed by D-sedoheptulose 7-phosphate isomerase: SOIL9_27020, SOIL9_49860.
(2) D-glycero-alpha-D-manno-Heptose 7-phosphate <=> D-glycero-alpha-D-manno-Heptose 1,7-bisphosphate. D-glycero-alpha-D-manno-Heptose 7-phosphate + ATP <=> D-glycero-alpha-D-manno-Heptose 1,7-bisphosphate + ADP (R09770, EC 2.7.1.168). Catalysed by D-glycero-alpha-D-manno-heptose-7-phosphate kinase: SOIL9_33210, SOIL9_49840.
(3) D-glycero-alpha-D-manno-Heptose 1,7-bisphosphate <=> D-glycero-alpha-D-manno-Heptose 1-phosphate. D-glycero-alpha-D-manno-Heptose 1,7-bisphosphate + H2O <=> D-glycero-alpha-D-manno-Heptose 1-phosphate + Orthophosphate (R09771, EC 3.1.3.83). Catalysed by D-glycero-D-manno-heptose 1,7-bisphosphate phosphatase: SOIL9_38290, SOIL9_45920, SOIL9_49870.
(4) D-glycero-alpha-D-manno-Heptose 1-phosphate <=> GDP-D-glycero-alpha-D-manno-heptose. Reaction R09772. No gene is listed for this step.

UDP-MurNAc biosynthesis, anhMurNAc => UDP-MurNAc (module M00996, partly present):
(1) 1,6-Anhydro-N-acetyl-beta-muramate <=> N-Acetylmuramic acid 6-phosphate. ATP + 1,6-Anhydro-N-acetyl-beta-muramate + H2O <=> ADP + N-Acetylmuramic acid 6-phosphate (R12755, EC 2.7.1.170). Catalysed by anhydro-N-acetylmuramic acid kinase: SOIL9_75130.
(2) N-Acetylmuramic acid 6-phosphate <=> N-Acetylmuramate. N-Acetylmuramic acid 6-phosphate + H2O <=> N-Acetylmuramate + Orthophosphate (R11785, EC 3.1.3.105). Catalysed by N-acetyl-D-muramate 6-phosphate phosphatase: SOIL9_66990.
(3) N-Acetylmuramate <=> N-Acetylmuramic acid alpha-1-phosphate. Reaction R11024. No gene is listed for this step.
(4) N-Acetylmuramic acid alpha-1-phosphate <=> UDP-N-acetylmuramate. N-Acetylmuramic acid alpha-1-phosphate + UTP <=> UDP-N-acetylmuramate + Diphosphate (R11025, EC 2.7.7.99). Catalysed by N-acetyl-alpha-D-muramate 1-phosphate uridylyltransferase: SOIL9_49850.

Polyamine biosynthesis, arginine => agmatine => putrescine => spermidine (module M00133, partly present):
(1) L-Arginine <=> Agmatine. L-Arginine <=> Agmatine + CO2 (R00566, EC 4.1.1.19). Catalysed by arginine decarboxylase: SOIL9_70770.
(2) Agmatine <=> Putrescine. Agmatine + H2O <=> Putrescine + Urea (R01157, EC 3.5.3.11). Catalysed by agmatinase: SOIL9_54860.
(3) New starting compound: S-Adenosyl-L-methionine <=> S-Adenosylmethioninamine. Reaction R00178. No gene is listed for this step.
(4) S-Adenosylmethioninamine + Putrescine <=> Spermidine. Reaction R01920. No gene is listed for this step.

Catecholamine biosynthesis, tyrosine => dopamine => noradrenaline => adrenaline (module M00042, partly present):
(1) L-Tyrosine <=> 3,4-Dihydroxy-L-phenylalanine. L-Tyrosine + Oxygen <=> 3,4-Dihydroxy-L-phenylalanine + H2O (R00731, EC 1.14.18.1). Catalysed by tyrosinase: SOIL9_16870.
(2) 3,4-Dihydroxy-L-phenylalanine <=> Dopamine. 3,4-Dihydroxy-L-phenylalanine <=> Dopamine + CO2 (R02080, EC 4.1.1.28). Catalysed by aromatic-L-amino-acid/L-tryptophan decarboxylase: SOIL9_38750.
(3) Dopamine <=> L-Noradrenaline. Reaction R02535. No gene is listed for this step.
(4) L-Noradrenaline <=> L-Adrenaline. Reaction R02533. No gene is listed for this step.

Acylglycerol degradation (module M00098, partly present):
(1) Triacylglycerol <=> 1,2-Diacyl-sn-glycerol. Triacylglycerol + H2O <=> 1,2-Diacyl-sn-glycerol + Fatty acid (R02250, EC 3.1.1.3). Catalysed by triacylglycerol lipase: SOIL9_20040.
(2) 1,2-Diacyl-sn-glycerol <=> 1-Acylglycerol. 1,2-Diacyl-sn-glycerol + H2O <=> 1-Acylglycerol + Fatty acid (R02687, EC 3.1.1.3). Catalysed by triacylglycerol lipase: SOIL9_20040.
(3) 1-Acylglycerol <=> Glycerol. Reaction R01351. No gene is listed for this step.

Glycogen degradation, glycogen => glucose-6P (module M00855, partly present):
(1) Starch <=> D-Glucose 1-phosphate. Starch + Orthophosphate <=> Amylose + D-Glucose 1-phosphate (R02111, EC 2.4.1.1). Catalysed by glycogen phosphorylase: SOIL9_08760, SOIL9_23690, SOIL9_40170; 4-alpha-glucanotransferase: SOIL9_25320.
(2) D-Glucose 1-phosphate <=> D-Glucose 6-phosphate (R08639, EC 5.4.2.2). Catalysed by phosphoglucomutase: SOIL9_08810, SOIL9_23680, SOIL9_27840.

UDP-GlcNAc biosynthesis, eukaryotes, Fru-6P => UDP-GlcNAc (module M00892, partly present):
(1) D-Fructose 6-phosphate <=> D-Glucosamine 6-phosphate. L-Glutamine + D-Fructose 6-phosphate <=> L-Glutamate + D-Glucosamine 6-phosphate (R00768, EC 2.6.1.16). Catalysed by glutamine---fructose-6-phosphate transaminase (isomerizing): SOIL9_20360, SOIL9_83120.
(2) D-Glucosamine 6-phosphate <=> N-Acetyl-D-glucosamine 6-phosphate. Reaction R02058. No gene is listed for this step.
(3) N-Acetyl-D-glucosamine 6-phosphate <=> N-Acetyl-alpha-D-glucosamine 1-phosphate. Reaction R08193. No gene is listed for this step.
(4) N-Acetyl-alpha-D-glucosamine 1-phosphate <=> UDP-N-acetyl-alpha-D-glucosamine. UTP + N-Acetyl-alpha-D-glucosamine 1-phosphate <=> Diphosphate + UDP-N-acetyl-alpha-D-glucosamine (R00416, EC 2.7.7.23). Catalysed by UDP-N-acetylglucosamine/UDP-N-acetylgalactosamine diphosphorylase: SOIL9_40200.

Further reactions:
  3-Oxohexanoyl-CoA <=> Butanoyl-CoA + Acetyl-CoA. Acetyl-CoA + Butanoyl-CoA <=> CoA + 3-Oxohexanoyl-CoA (R01177, EC 2.3.1.9). Catalysed by acetyl-CoA C-acetyltransferase: SOIL9_50660.
  Crotonoyl-CoA <=> (S)-3-Hydroxybutanoyl-CoA. (S)-3-Hydroxybutanoyl-CoA <=> Crotonoyl-CoA + H2O (R03026, EC 4.2.1.150). Catalysed by short-chain-enoyl-CoA hydratase: SOIL9_72880.
  Acetoacetyl-CoA <=> Acetyl-CoA. 2 Acetyl-CoA <=> CoA + Acetoacetyl-CoA (R00238, EC 2.3.1.9). Catalysed by acetyl-CoA C-acetyltransferase: SOIL9_50660.
  Squalene <=> (S)-2,3-Epoxysqualene. Squalene + Oxygen + [Reduced NADPH---hemoprotein reductase] <=> (S)-2,3-Epoxysqualene + [Oxidized NADPH---hemoprotein reductase] + H2O (R02874, EC 1.14.14.17). Catalysed by squalene monooxygenase: SOIL9_22870.
  2-Hydroxymuconate semialdehyde <=> 2-Hydroxymuconate. 2-Hydroxymuconate semialdehyde + NAD+ + H2O <=> 2-Hydroxymuconate + NADH + H+ (R02762, EC 1.2.1.85). Catalysed by aminomuconate-semialdehyde/2-hydroxymuconate-6-semialdehyde dehydrogenase: SOIL9_79350.
  2-Hydroxymuconate <=> gamma-Oxalocrotonate (R03966, EC 5.3.2.6). Catalysed by 4-oxalocrotonate tautomerase: SOIL9_72730.
  2-Hydroxy-5-methyl-cis,cis-muconic semialdehyde <=> 2-Hydroxy-5-methyl-cis,cis-muconate. 2-Hydroxy-5-methyl-cis,cis-muconic semialdehyde + NAD+ + H2O <=> 2-Hydroxy-5-methyl-cis,cis-muconate + NADH + H+ (R05353, EC 1.2.1.85). Catalysed by aminomuconate-semialdehyde/2-hydroxymuconate-6-semialdehyde dehydrogenase: SOIL9_79350.
  2-Hydroxy-5-methyl-cis,cis-muconate <=> 2-Oxo-5-methyl-cis-muconate (R05389, EC 5.3.2.6). Catalysed by 4-oxalocrotonate tautomerase: SOIL9_72730.
  (R)-3-Hydroxybutanoyl-CoA <=> Crotonoyl-CoA. (R)-3-Hydroxybutanoyl-CoA <=> Crotonoyl-CoA + H2O (R03027, EC 4.2.1.55). Catalysed by 3-hydroxybutyryl-CoA dehydratase: SOIL9_19400, SOIL9_63990.
  2-Oxoglutarate <=> L-Glutamate. L-Glutamate + NADP+ + H2O <=> 2-Oxoglutarate + Ammonia + NADPH + H+ (R00248, EC 1.4.1.13, 1.4.1.3). Catalysed by glutamate dehydrogenase (NAD(P)+): SOIL9_23100; glutamate synthase (NADPH) small chain: SOIL9_28980.
  (R)-Mevalonate <=> (R)-5-Phosphomevalonate. ATP + (R)-Mevalonate <=> ADP + (R)-5-Phosphomevalonate (R02245, EC 2.7.1.36). Catalysed by mevalonate kinase: SOIL9_33620.
  trans-Anhydromevalonate 5-phosphate <=> Isopentenyl phosphate. trans-Anhydromevalonate 5-phosphate <=> Isopentenyl phosphate + CO2 (R12895, EC 4.1.1.126). Catalysed by flavin prenyltransferase: SOIL9_29930.
  D-Fructose 6-phosphate <=> D-Fructose 1,6-bisphosphate. ATP + D-Fructose 6-phosphate <=> ADP + D-Fructose 1,6-bisphosphate (R00756, EC 2.7.1.11). Catalysed by ATP-dependent phosphofructokinase / diphosphate-dependent phosphofructokinase: SOIL9_10520.
  5-Aminopentanoate <=> 5-Oxopentanoate. 5-Aminopentanoate + 2-Oxoglutarate <=> 5-Oxopentanoate + L-Glutamate (R02274, EC 2.6.1.48). Catalysed by 4-aminobutyrate aminotransferase / (S)-3-amino-2-methylpropionate transaminase / 5-aminovalerate transaminase: SOIL9_27560.
  5-Oxopentanoate <=> Glutarate. 5-Oxopentanoate + NAD+ + H2O <=> Glutarate + NADH + H+ (R02401, EC 1.2.1.20). Catalysed by succinate-semialdehyde dehydrogenase / glutarate-semialdehyde dehydrogenase: SOIL9_29450.
  (S)-2-Hydroxyglutarate <=> 2-Oxoglutarate. (S)-2-Hydroxyglutarate + Quinone <=> 2-Oxoglutarate + Hydroquinone (R12217, EC 1.1.5.13). Catalysed by (S)-2-hydroxyglutarate dehydrogenase: SOIL9_22460.
  L-2-Aminoadipate <=> 2-Oxoadipate. L-2-Aminoadipate + 2-Oxoglutarate <=> 2-Oxoadipate + L-Glutamate (R01939, EC 2.6.1.39). Catalysed by 2-aminoadipate transaminase: SOIL9_65050.
  Hydrogenobyrinate a,c diamide <=> Cob(II)yrinate a,c diamide. Hydrogenobyrinate a,c diamide + Cobalt ion + ATP + H2O <=> Cob(II)yrinate a,c diamide + Orthophosphate + ADP + H+ (R05227, EC 6.6.1.2). Catalysed by cobaltochelatase CobN: SOIL9_11050.
  2-Phosphoglycolate <=> Glycolate. 2-Phosphoglycolate + H2O <=> Glycolate + Orthophosphate (R01334, EC 3.1.3.18). Catalysed by phosphoglycolate phosphatase: SOIL9_65650.
  Glycolate + Oxygen <=> Glyoxylate + Hydrogen peroxide (R00475, EC 1.1.3.15). Catalysed by glycolate dehydrogenase FAD-linked subunit: SOIL9_31140; glycolate dehydrogenase FAD-binding subunit: SOIL9_31120; glycolate dehydrogenase iron-sulfur subunit: SOIL9_31110.
  Glyoxylate + L-Glutamate <=> 2-Oxoglutarate + Glycine. Glycine + 2-Oxoglutarate <=> Glyoxylate + L-Glutamate (R00372, EC 2.6.1.44, 2.6.1.-). Catalysed by alanine-glyoxylate transaminase / serine-glyoxylate transaminase / serine-pyruvate transaminase: SOIL9_42310; 2-aminoadipate transaminase: SOIL9_65050.
  Glyoxylate <=> Glycine. L-Alanine + Glyoxylate <=> Pyruvate + Glycine (R00369, EC 2.6.1.44, 2.6.1.-). Catalysed by alanine-glyoxylate transaminase / serine-glyoxylate transaminase / serine-pyruvate transaminase: SOIL9_42310; 2-aminoadipate transaminase: SOIL9_65050.
  Uridine <=> alpha-D-Ribose 1-phosphate. Uridine + Orthophosphate <=> Uracil + alpha-D-Ribose 1-phosphate (R01876, EC 2.4.2.2). Catalysed by pyrimidine-nucleoside phosphorylase: SOIL9_42420.
